BF_SR_Cellulose (itsamit/BovineGut): Terpenoid backbone biosynthesis
Organism: an organism or community that the file does not name
25 reactions and 19 genes.
The model file names no subsystems; reactions are grouped by the subsystem or pathway that their identifiers have in BiGG, VMH, KEGG or MetaCyc, so a group may be only a fragment of its pathway.

1. dimethyallyl diphosphate:NADP+ oxidoreductase (rxn04996_c0sr), EC 1.17.1.2
   NADPH + 1-Hydroxy-2-methyl-2-butenyl 4-diphosphate + H+ => NADP + DMAPP + H2O  (c0sr)
   Genes: fig|6666666.1104745.peg.610

2. Dimethylallyl-diphosphate:isopentenyl-diphosphate (rxn01213_c0sr), EC 2.5.1.1
   Isopentenyldiphosphate + DMAPP => Geranyldiphosphate + PPi + H+  (c0sr)
   Genes: unknown genes and (fig|6666666.1104745.peg.521)

3. Geranyl-diphosphate:isopentenyl-diphosphate geranyltrans-transferase (rxn01466_c0sr), EC 2.5.1.10
   Isopentenyldiphosphate + Geranyldiphosphate => PPi + H+ + Farnesyldiphosphate  (c0sr)
   Genes: ((fig|6666666.1104745.peg.521) and unknown genes or fig|6666666.1104745.peg.521

4. trans trans Farnesyl diphosphate isopentenyl diphosphate farnesyltranstransferase (rxn01486_c0sr), EC 2.5.1.29
   Isopentenyldiphosphate + Farnesyldiphosphate => Geranylgeranyl diphosphate + PPi + H+  (c0sr)
   Genes: fig|6666666.1104745.peg.30 or fig|6666666.1104745.peg.2654

5. Undecaprenyl diphosphate synthase (rxn09345_c0sr), EC 2.5.1.31
   8 Isopentenyldiphosphate + Farnesyldiphosphate <=> Bactoprenyl diphosphate + 8 PPi + 8 H+  (c0sr)
   Genes: fig|6666666.1104745.peg.1134

6. 1-Deoxy-D-xylulose-5-phosphate isomeroreductase (rxn03958_c0sr), EC 1.1.1.267
   2-C-methyl-D-erythritol4-phosphate + NADP <=> 1-deoxy-D-xylulose5-phosphate + NADPH + H+  (c0sr)
   Genes: fig|6666666.1104745.peg.1136

7. 1-hydroxy-2-methyl-2-(E)-butenyl 4-diphosphate reductase (dmpp) (rxn08352_c0sr), EC 1.17.1.2
   NADH + H+ + 1-Hydroxy-2-methyl-2-butenyl 4-diphosphate => H2O + NAD + DMAPP  (c0sr)
   Genes: fig|6666666.1104745.peg.610

8. isopentenyl diphosphate NAD plus oxidoreductase (rxn08756_c0sr), EC 1.17.1.2
   NADH + H+ + 1-Hydroxy-2-methyl-2-butenyl 4-diphosphate => H2O + NAD + Isopentenyldiphosphate  (c0sr)
   Genes: fig|6666666.1104745.peg.610

9. CTP: 2-C-Methyl-D-erythritol 4-phosphate cytidylyltransferase (rxn03907_c0sr), EC 2.7.7.60
   CTP + 2-C-methyl-D-erythritol4-phosphate <=> PPi + 4--cytidine5-diphospho-2-C-methyl-D-erythritol  (c0sr)
   Genes: fig|6666666.1104745.peg.717

10. ATP 4 Cytidine 5 diphospho 2 C methyl D erythritol 2 phosphotransferase (rxn03908_c0sr), EC 2.7.1.148
   4--cytidine5-diphospho-2-C-methyl-D-erythritol + ATP <=> ADP + H+ + 2-phospho-4--cytidine5-diphospho-2-C-methyl-D-erythritol  (c0sr)
   Genes: fig|6666666.1104745.peg.895

11. 2 Phospho 4 cytidine 5 diphospho 2 C methyl D erythritol CMP lyase cyclizing (rxn03910_c0sr), EC 4.6.1.12
   2-phospho-4--cytidine5-diphospho-2-C-methyl-D-erythritol <=> 2-C-methyl-D-erythritol2-4-cyclodiphosphate + CMP  (c0sr)
   Genes: fig|6666666.1104745.peg.716

12. isopentenyl-diphosphate:NAD(P)+ oxidoreductase (rxn04113_c0sr), EC 1.17.1.2
   NADPH + H+ + 1-Hydroxy-2-methyl-2-butenyl 4-diphosphate => H2O + NADP + Isopentenyldiphosphate  (c0sr)
   Genes: fig|6666666.1104745.peg.610

13. dimethyallyl diphosphate:NADP+ oxidoreductase (rxn04996_c0bf), EC 1.17.1.2
   1-Hydroxy-2-methyl-2-butenyl 4-diphosphate + NADPH + H+ => DMAPP + H2O + NADP  (c0bf)
   Genes: fig|6666666.1032887.peg.3748

14. Dimethylallyl-diphosphate:isopentenyl-diphosphate (rxn01213_c0bf), EC 2.5.1.1
   Isopentenyldiphosphate + DMAPP => Geranyldiphosphate + PPi + H+  (c0bf)
   Genes: unknown gene and (fig|6666666.1032887.peg.3363) and unknown genes

15. Geranyl-diphosphate:isopentenyl-diphosphate geranyltrans-transferase (rxn01466_c0bf), EC 2.5.1.10
   Isopentenyldiphosphate + Geranyldiphosphate => PPi + H+ + Farnesyldiphosphate  (c0bf)
   Genes: unknown genes and (fig|6666666.1032887.peg.3363) and unknown gene) or fig|6666666.1032887.peg.3363

16. trans trans Farnesyl diphosphate isopentenyl diphosphate farnesyltranstransferase (rxn01486_c0bf), EC 2.5.1.29
   Isopentenyldiphosphate + Farnesyldiphosphate => Geranylgeranyl diphosphate + PPi + H+  (c0bf)
   Genes: fig|6666666.1032887.peg.2249

17. Undecaprenyl diphosphate synthase (rxn09345_c0bf), EC 2.5.1.31
   8 Isopentenyldiphosphate + Farnesyldiphosphate <=> Bactoprenyl diphosphate + 8 PPi + 8 H+  (c0bf)
   Genes: fig|6666666.1032887.peg.3337

18. 1-Deoxy-D-xylulose-5-phosphate isomeroreductase (rxn03958_c0bf), EC 1.1.1.267
   2-C-methyl-D-erythritol4-phosphate + NADP <=> 1-deoxy-D-xylulose5-phosphate + NADPH + H+  (c0bf)
   Genes: fig|6666666.1032887.peg.3339

19. 1-hydroxy-2-methyl-2-(E)-butenyl 4-diphosphate reductase (dmpp) (rxn08352_c0bf), EC 1.17.1.2
   NADH + H+ + 1-Hydroxy-2-methyl-2-butenyl 4-diphosphate => H2O + NAD + DMAPP  (c0bf)
   Genes: fig|6666666.1032887.peg.3748

20. ATP:(R)-mevalonate 5-phosphotransferase (rxn01607_c0bf), EC 2.7.1.36
   Mevalonic acid + ATP <=> 5-phosphomevalonate + ADP + H+  (c0bf)
   Genes: fig|6666666.1032887.peg.825 or fig|6666666.1032887.peg.1024

21. isopentenyl diphosphate NAD plus oxidoreductase (rxn08756_c0bf), EC 1.17.1.2
   NADH + H+ + 1-Hydroxy-2-methyl-2-butenyl 4-diphosphate => H2O + NAD + Isopentenyldiphosphate  (c0bf)
   Genes: fig|6666666.1032887.peg.3748

22. CTP: 2-C-Methyl-D-erythritol 4-phosphate cytidylyltransferase (rxn03907_c0bf), EC 2.7.7.60
   CTP + 2-C-methyl-D-erythritol4-phosphate <=> PPi + 4--cytidine5-diphospho-2-C-methyl-D-erythritol  (c0bf)
   Genes: fig|6666666.1032887.peg.1892

23. ATP 4 Cytidine 5 diphospho 2 C methyl D erythritol 2 phosphotransferase (rxn03908_c0bf), EC 2.7.1.148
   4--cytidine5-diphospho-2-C-methyl-D-erythritol + ATP <=> ADP + H+ + 2-phospho-4--cytidine5-diphospho-2-C-methyl-D-erythritol  (c0bf)
   Genes: fig|6666666.1032887.peg.3126

24. 2 Phospho 4 cytidine 5 diphospho 2 C methyl D erythritol CMP lyase cyclizing (rxn03910_c0bf), EC 4.6.1.12
   2-phospho-4--cytidine5-diphospho-2-C-methyl-D-erythritol <=> 2-C-methyl-D-erythritol2-4-cyclodiphosphate + CMP  (c0bf)
   Genes: fig|6666666.1032887.peg.2467

25. isopentenyl-diphosphate:NAD(P)+ oxidoreductase (rxn04113_c0bf), EC 1.17.1.2
   NADPH + H+ + 1-Hydroxy-2-methyl-2-butenyl 4-diphosphate => H2O + NADP + Isopentenyldiphosphate  (c0bf)
   Genes: fig|6666666.1032887.peg.3748